output_orthofinder_from_sf301 (PaulineGHG/aucomana), a genome-scale metabolic model of an organism or community that the file does not name: subsystems with one or two reactions (part 4 of 4)

1. putative aldose reductase
   galactitol + NADP+ <=> NADPH + H+ + Galactose  (cytosol)
   Genes: c0244
Subsystem: D-galactose degradation IV

1. hydrogenase
   a reduced hydrogenase 3 + H+ => H2 + an oxidized hydrogenase 3  (cytosol)
   Genes: (c3282) or (c3281) or (c3283) or (c3281) or (c3284)
Subsystem: hydrogen production V

1. 4-alpha-glucanotransferase (amylomaltase)
   a glucan + maltotriose <=> a glucan + D-glucopyranose  (cytosol)
   Genes: c4193
Subsystem: starch degradation II

1. ATP-sulfurylase (ATP:sulfate adenylyltransferase)
   selenate + ATP + H+ => adenosine 5'-phosphoselenate + diphosphate  (cytosol)
   Genes: (c3319) or (c3318)
Subsystem: selenate reduction

1. tetrahydropteroyltriglutamate methyltransferase
   seleno-L-homocysteine + 5-methyltetrahydropteroyl tri-L-glutamate => L-selenomethionine + tetrahydropteroyl tri-L-glutamate  (cytosol)
   Genes: c4751
2. serine acetyltransferase
   L-serine + acetyl-CoA => O-acetyl-L-serine + CoA  (cytosol)
   Genes: c4429
Subsystem: seleno-amino acid biosynthesis (plants)

1. putative enzyme in biotin precursor biosynthesis
   4-acetoxyphenol + H2O => hydroquinone + acetate + H+  (cytosol)
   Genes: c4189
Subsystem: 4-hydroxyacetophenone degradation

1. 2-acyl-glycerophospho-ethanolamine acyltransferase; acyl-acyl-carrier protein synthetase
   stearate + a soluble [acyl-carrier protein] + ATP => a stearoyl-[acp] + AMP + diphosphate  (cytosol)
   Genes: c3431
Subsystem: heptadecane biosynthesis

1. glycerol-3-phosphate acyltransferase
   an acyl-CoA + sn-glycerol 3-phosphate => a 1-acyl-sn-glycerol 3-phosphate + CoA  (cytosol)
   Genes: c5011
2. 1-acyl-sn-glycerol-3-phosphate acyltransferase
   an acyl-CoA + a 1-acyl-sn-glycerol 3-phosphate => a 1,2-diacyl-sn-glycerol 3-phosphate + CoA  (cytosol)
   Genes: c3758
Subsystem: diacylglycerol and triacylglycerol biosynthesis

1. dihydropteridine reductase
   an N10-formyl-7,8-dihydrofolate + NADH + H+ => an N10-formyltetrahydrofolate + NAD+  (cytosol)
   Genes: c3075
Subsystem: L-phenylalanine degradation V

1. glycerophosphorylethanolamine phosphodiesterase
   sn-glycero-3-phosphoethanolamine + H2O => sn-glycerol 3-phosphate + ethanolamine + H+  (cytosol)
   Genes: (c2780) or (c4238)
Subsystem: phospholipid remodeling (phosphatidylethanolamine, yeast)

1. putative carbamate kinase
   carbamate + ATP <=> carbamoyl phosphate + ADP  (cytosol)
   Genes: (c0041) or (c0635)
Subsystem: allantoin degradation IV (anaerobic)

1. threonine dehydratase
   L-threonine => (2Z)-2-aminobut-2-enoate + H2O + H+  (cytosol)
   Genes: (c4694) or (c3875)
Subsystem: hypoglycin biosynthesis

1. putative L-serine deaminase
   L-serine => H2O + 2-aminoprop-2-enoate  (cytosol)
   Genes: (c3870) or (c2219) or (c3365)
Subsystem: L-serine degradation

1. cystathionine beta-lyase; maltose regulon modulator
   L-cysteine => hydrogen sulfide + 2-aminoprop-2-enoate  (cytosol)
   Genes: c2014
Subsystem: L-cysteine degradation II

1. phosphoglyceromutase 1
   a [protein]-L-histidine + 2,3-diphospho-D-glycerate <=> a [protein]-Nπ-phospho-L-histidine + 3-phospho-D-glycerate  (cytosol)
   Genes: c0831
Subsystem: Rapoport-Luebering glycolytic shunt

1. D-serine dehydratase (deaminase)
   D-serine => 2-aminoprop-2-enoate + H2O  (cytosol)
   Genes: c2901
Subsystem: D-serine degradation

1. 7, 8-dihydro-6-hydroxymethylpterin-pyrophosphokinase
   6-[1-hydroxyethyl]-7-methyl-7,8-dihydropterin + ATP => [1-(2-amino-7-methyl-4-oxo-7,8-dihydro-3H-pteridin-6-yl)]ethyl diphosphate + AMP + H+  (cytosol)
   Genes: c0175
Subsystem: tetrahydromethanopterin biosynthesis

1. sn-glycerol-3-phosphate dehydrogenase (anaerobic), large subunit
   a menaquinone + sn-glycerol 3-phosphate => a menaquinol + glycerone phosphate  (cytosol)
   Genes: (c2782) or (c4203)
Subsystem: glycerol-3-phosphate to hydrogen peroxide electron transport

1. sn-glycerol-3-phosphate dehydrogenase (anaerobic), large subunit
   a menaquinone + sn-glycerol 3-phosphate => a menaquinol + glycerone phosphate  (cytosol)
   Genes: (c2782) or (c4203)
Subsystem: nitrate reduction IX (dissimilatory)

1. D-amino acid dehydrogenase subunit
   D-arginine + an oxidized unknown electron carrier => iminoarginine + a reduced unknown two electron carrier  (cytosol)
   Genes: c1638
Subsystem: D-arginine degradation

1. acyl-CoA synthetase, long-chain-fatty-acid--CoA ligase
   stearate + CoA + ATP => stearoyl-CoA + AMP + diphosphate  (cytosol)
   Genes: c2209
2. trans-octadec-2-enoyl-[acyl-carrier-protein] reductase
   a (2E)-octadec-2-enoyl-[acp] + NADH + H+ => a stearoyl-[acp] + NAD+  (cytosol)
   Genes: c1759
Subsystem: stearate biosynthesis II (bacteria and plants)

1. 2-acyl-glycerophospho-ethanolamine acyltransferase; acyl-acyl-carrier protein synthetase
   hexanoate + a soluble [acyl-carrier protein] + ATP => a hexanoyl-[acp] + AMP + diphosphate  (cytosol)
   Genes: c3431
Subsystem: 5-hexynoate biosynthesis

1. peptidyl-tRNA hydrolase
   an L-cysteinyl-[tRNACys] + H2O => L-cysteine + a tRNACys + H+  (cytosol)
   Genes: c1662
Subsystem: L-cysteine biosynthesis II (tRNA-dependent)

1. ATP-dependent serine activating enzyme
   a holo-[L-seryl-carrier protein] + L-serine + ATP => an L-seryl-[L-seryl-carrier protein] + AMP + diphosphate  (cytosol)
   Genes: c0673
Subsystem: zwittermicin A biosynthesis

1. enoyl-[acyl-carrier-protein] reductase (NADH)
   a trans-2-enoyl-[acyl-carrier protein] + NADH + H+ => a 2,3,4-saturated fatty acyl-[acp] + NAD+  (cytosol)
   Genes: c1759
Subsystem: triclosan resistance

1. acyl carrier protein
   quinoxaline-2-carboxyl adenylate + an aryl-carrier protein => a quinoxaline-2-carboxyl-[aryl-carrier protein] + AMP + H+  (cytosol)
   Genes: c1364
Subsystem: echinomycin and triostin A biosynthesis

1. sulfite reductase, alpha subunit
   a [DsrC]-trisulfide + 3 H2O + NAD+ <=> sulfite + a [DsrC protein]-dithiol + NADH + 3 H+  (cytosol)
   Genes: c3322
Subsystem: sulfur oxidation IV (intracellular sulfur)

1. sulfite reductase, alpha subunit
   a [DsrC]-trisulfide + 3 H2O + NAD+ <=> sulfite + a [DsrC protein]-dithiol + NADH + 3 H+  (cytosol)
   Genes: c3322
Subsystem: superpathway of tetrathionate reduction (Salmonella typhimurium)

1. sulfite reductase, alpha subunit
   a [DsrC]-trisulfide + 3 H2O + NAD+ <=> sulfite + a [DsrC protein]-dithiol + NADH + 3 H+  (cytosol)
   Genes: c3322
2. ATP-sulfurylase (ATP:sulfate adenylyltransferase)
   H+ + ATP + sulfate <=> adenosine 5'-phosphosulfate + diphosphate  (cytosol)
   Genes: (c3319) or (c3318)
Subsystem: dissimilatory sulfate reduction I (to hydrogen sufide))

1. sulfite reductase, alpha subunit
   a [DsrC]-trisulfide + 3 H2O + NAD+ <=> sulfite + a [DsrC protein]-dithiol + NADH + 3 H+  (cytosol)
   Genes: c3322
Subsystem: superpathway of thiosulfate metabolism (Desulfovibrio sulfodismutans)

1. methionine aminopeptidase
   an N-terminal-L-methionyl-L-cysteinyl-[protein] + H2O => an N-terminal L-cysteinyl-[protein] + L-methionine  (cytosol)
   Genes: c0203
Subsystem: Arg/N-end rule pathway (eukaryotic)

1. glutaredoxin1 redox coenzyme for glutathione-dependent ribonucleotide reductase
   S-sulfo-L-cysteine + a glutaredoxin dithiol => L-cysteine + sulfite + an oxidized glutaredoxin + H+  (cytosol)
   Genes: c0982
2. serine acetyltransferase
   L-serine + acetyl-CoA => O-acetyl-L-serine + CoA  (cytosol)
   Genes: c4429
Subsystem: L-cysteine biosynthesis VII (from S-sulfo-L-cysteine)

1. cobalamin 5-phosphate synthase
   adenosylcobinamide-GDP + benzimidazole ribotide phosphate => Coα-[α-(benzimidazolyl)]-Coβ-adenosylcobamide 5'-phosphate + GMP + H+  (cytosol)
   Genes: c2478
Subsystem: benzimidazolyl adenosylcobamide biosynthesis from adenosylcobinamide-GDP

1. cobalamin 5-phosphate synthase
   adenosylcobinamide-GDP + 5-methylbenzimidazole ribotide phosphate => Coα-[α-(5-methylbenzimidazolyl)]-Coβ-adenosylcobamide 5'-phosphate + GMP + H+  (cytosol)
   Genes: c2478
Subsystem: 5-methylbenzimidazolyl adenosylcobamide biosynthesis from adenosylcobinamide-GDP

1. cobalamin 5-phosphate synthase
   adenosylcobinamide-GDP + adenine ribotide phosphate => Coα-[α-(adenin-9-yl)]-Coβ-adenosylcobamide 5'-phosphate + GMP + H+  (cytosol)
   Genes: c2478
Subsystem: adeninyl adenosylcobamide biosynthesis from adenosylcobinamide-GDP

1. cobalamin 5-phosphate synthase
   adenosylcobinamide-GDP + 2-methyladenine ribotide phosphate => Coα-[α-(2-methyladenin-9-yl)]-Coβ-adenosylcobamide 5'-phosphate + GMP + H+  (cytosol)
   Genes: c2478
Subsystem: 2-methyladeninyl adenosylcobamide biosynthesis from adenosylcobinamide-GDP

1. CoA:apo-[acyl-carrier-protein] pantetheinephosphotransferase
   an apo-[aryl-carrier protein] + CoA => adenosine 3',5'-bisphosphate + a holo-[aryl-carrier protein] + H+  (cytosol)
   Genes: c3087
Subsystem: petrobactin biosynthesis

1. glutathione synthetase
   glycine + γ-L-glutamyl-(S)-2-aminobutanoate + ATP => ophthalmate + ADP + phosphate + H+  (cytosol)
   Genes: c3533
Subsystem: ophthalmate biosynthesis

1. malonyl-CoA-[acyl-carrier-protein] transacylase
   malonyl-CoA + a holo [BryU acyl-carrier protein] => CoA + a malonyl-[BryU acyl-carrier protein]  (cytosol)
   Genes: c1361
2. malonyl-CoA-[acyl-carrier-protein] transacylase
   malonyl-CoA + a holo [BryP acyl-carrier protein] => CoA + a malonyl-[BryP acyl-carrier protein]  (cytosol)
   Genes: c1361
Subsystem: bryostatin biosynthesis

1. malonyl-CoA-[acyl-carrier-protein] transacylase
   malonyl-CoA + a holo [PedD acyl-carrier protein] => CoA + a malonyl-[PedD acyl-carrier protein]  (cytosol)
   Genes: c1361
2. malonyl-CoA-[acyl-carrier-protein] transacylase
   malonyl-CoA + a holo [PedN acyl-carrier protein] => CoA + a malonyl[PedN acyl-carrier protein]  (cytosol)
   Genes: c1361
Subsystem: pederin biosynthesis

1. glycerophosphodiester phosphodiesterase
   sn-glycero-3-phospho-N-(arachidonoyl)ethanolamine + H2O => anandamide + sn-glycerol 3-phosphate + H+  (cytosol)
   Genes: (c2780) or (c4238)
Subsystem: anandamide biosynthesis I

1. UDP-3-O-acyl N-acetylglucosamine deacetylase
   UDP-3-O-[(3R)-3-hydroxydecanoyl]-N-acetyl-α-D-glucosamine + H2O => UDP-3-O-(3-hydroxydecanoyl)-α-D-glucosamine + acetate  (cytosol)
   Genes: c0114
2. UDP-3-O-(3-hydroxymyristoyl)-glucosamine N-acyltransferase
   a (3R)-3-hydroxydodecanoyl-[acp] + UDP-3-O-(3-hydroxydecanoyl)-α-D-glucosamine => UDP-2-N-[(3R)-3-hydroxydodecanoyl]-3-O-[(3R)-3-hydroxydecanoyl]-α-D-glucosamine + a soluble [acyl-carrier protein] + H+  (cytosol)
   Genes: c0216
Subsystem: lipid IVA biosynthesis (P. putida)

1. putative pectinesterase
   a methyl-esterified homogalacturonan + H2O => a homogalacturonan + methanol + H+  (cytosol)
   Genes: c0849
Subsystem: pectin degradation I

1. 2-acyl-glycerophospho-ethanolamine acyltransferase; acyl-acyl-carrier protein synthetase
   decanoate + a soluble [acyl-carrier protein] + ATP => a decanoyl-[acyl-carrier protein] + AMP + diphosphate  (cytosol)
   Genes: c3431
Subsystem: 9-decynoate biosynthesis

1. possible subunit of heme lyase
   an apo-[c-type cytochrome] with reduced L-cysteine residues + a CcmH protein with an internal disulfide bridge => an apo-[c-type cytochrome]--CcmH disulfide  (cytosol)
   Genes: c2731
Subsystem: cytochrome c biogenesis (system I type)

1. 3-deoxy-D-manno-octulosonic-acid transferase (KDO transferase)
   CMP-3-deoxy-β-D-manno-octulosonate + lipid IVA (P. gingivalis) => α-Kdo-(2→6)-lipid IVA (P. gingivalis) + CMP + H+  (cytosol)
   Genes: c4457
Subsystem: Kdo transfer to lipid IVA (P. gingivalis)

1. cyclopropane fatty acyl phospholipid synthase
   S-adenosyl-L-methionine + a [phospholipid]-oleate => a [phospholipid]-dihydrosterculate + S-adenosyl-L-homocysteine + H+  (cytosol)
   Genes: c2055
Subsystem: sterculate biosynthesis

1. 1,4-alpha-glucan branching enzyme
   a glucosylated glycogenin => a glycogen  (cytosol)
   Genes: c4219
Subsystem: glycogen biosynthesis II (from UDP-D-Glucose)

1. lipoamide dehydrogenase (NADH)
   an [apo BCAA dehydrogenase E2 protein] N6-dihydrolipoyl-L-lysine + NAD+ <=> a [BCAA dehydrogenase E2 protein] N6-lipoyl-L-lysine + NADH + H+  (cytosol)
   Genes: c0145
Subsystem: 2-oxoisovalerate decarboxylation to isobutanoyl-CoA

1. molybdopterin biosynthesis protein A
   S-adenosyl-L-methionine + GTP + a reduced unknown two electron carrier => L-methionine + 5'-deoxyadenosine + an oxidized unknown electron carrier + H+ + (8S)-3',8-cyclo-7,8-dihydroguanosine 5'-triphosphate  (cytosol)
   Genes: c0862
Subsystem: molybdopterin biosynthesis

1. uroporphyrinogen III methylase
   S-adenosyl-L-methionine + uroporphyrinogen-III => H+ + S-adenosyl-L-homocysteine + precorrin-1  (cytosol)
   Genes: (c4144) or (c4722)
2. uroporphyrinogen III methylase
   S-adenosyl-L-methionine + precorrin-1 => S-adenosyl-L-homocysteine + precorrin-2  (cytosol)
   Genes: (c4144) or (c4722)
Subsystem: siroheme biosynthesis

1. uroporphyrinogen III methylase
   S-adenosyl-L-methionine + uroporphyrinogen-III => H+ + S-adenosyl-L-homocysteine + precorrin-1  (cytosol)
   Genes: (c4144) or (c4722)
2. uroporphyrinogen III methylase
   S-adenosyl-L-methionine + precorrin-1 => S-adenosyl-L-homocysteine + precorrin-2  (cytosol)
   Genes: (c4144) or (c4722)
Subsystem: cob(II)yrinate a,c-diamide biosynthesis II (late cobalt incorporation)

1. uroporphyrinogen III methylase
   S-adenosyl-L-methionine + uroporphyrinogen-III => H+ + S-adenosyl-L-homocysteine + precorrin-1  (cytosol)
   Genes: (c4144) or (c4722)
2. uroporphyrinogen III methylase
   S-adenosyl-L-methionine + precorrin-1 => S-adenosyl-L-homocysteine + precorrin-2  (cytosol)
   Genes: (c4144) or (c4722)
Subsystem: factor 430 biosynthesis

1. uroporphyrinogen III methylase
   S-adenosyl-L-methionine + uroporphyrinogen-III => H+ + S-adenosyl-L-homocysteine + precorrin-1  (cytosol)
   Genes: (c4144) or (c4722)
2. uroporphyrinogen III methylase
   S-adenosyl-L-methionine + precorrin-1 => S-adenosyl-L-homocysteine + precorrin-2  (cytosol)
   Genes: (c4144) or (c4722)
Subsystem: cob(II)yrinate a,c-diamide biosynthesis I (early cobalt insertion)

1. alkaline phosphatase isozyme conversion, aminopeptidase
   ethylphosphate + H2O => phosphate + ethanol  (cytosol)
   Genes: (c3320) or (c0490)
Subsystem: diethylphosphate degradation

1. putative aldose reductase
   L-arabinitol + NADP+ <=> L-Arabinose + NADPH + H+  (cytosol)
   Genes: c0244
Subsystem: L-arabinose degradation II

1. ferredoxin-type protein
   γ-glutamyl-isopropylamide + dioxygen + NAD(P)H + H+ => N-(γ-L-glutamyl)-L-alaninol + H2O + NAD(P)+  (cytosol)
   Genes: (c2747) or (c2743) or (c0054) or (c2744)
Subsystem: isopropylamine degradation

1. UDP-N-acetylglucosamine:N-acetylmuramyl- (pentapeptide) pyrophosphoryl-undecaprenol N-acetylglucosamine transferase
   undecaprenyl-diphospho-N-acetylmuramoyl-L-alanyl-γ-D-glutamyl-L-lysyl- D-alanyl-D-alanine + UDP-N-acetyl-α-D-glucosamine => H+ + ditrans,octacis-undecaprenyldiphospho-N-acetyl-(N-acetyl-β-D-glucosaminyl)muramoyl-L-alanyl-γ-D-glutamyl-L-lysyl-D-alanyl-D-alanine + UDP  (cytosol)
   Genes: c0108
Subsystem: peptidoglycan biosynthesis IV (Enterococcus faecium)

1. UDP-N-acetylglucosamine:N-acetylmuramyl- (pentapeptide) pyrophosphoryl-undecaprenol N-acetylglucosamine transferase
   undecaprenyl-diphospho-N-acetylmuramoyl-L-alanyl-γ-D-glutamyl-L-lysyl- D-alanyl-D-alanine + UDP-N-acetyl-α-D-glucosamine => H+ + ditrans,octacis-undecaprenyldiphospho-N-acetyl-(N-acetyl-β-D-glucosaminyl)muramoyl-L-alanyl-γ-D-glutamyl-L-lysyl-D-alanyl-D-alanine + UDP  (cytosol)
   Genes: c0108
Subsystem: peptidoglycan biosynthesis II (staphylococci)

1. octaprenyl diphosphate synthase
   (2E,6E)-farnesyl diphosphate + 5 isopentenyl diphosphate => all-trans-octaprenyl diphosphate + 5 diphosphate  (cytosol)
   Genes: c3945
Subsystem: octaprenyl diphosphate biosynthesis

1. 3-oxo-hexanoyl-[acyl-carrier protein] synthase
   a butanoyl-[acp] + a malonyl-[acp] + H+ => a 3-oxohexanoyl-[acp] + CO2 + a soluble [acyl-carrier protein]  (cytosol)
   Genes: c1365
2. 3-oxo-octanoyl-[acyl-carrier protein] synthase
   a hexanoyl-[acp] + a malonyl-[acp] + H+ => a 3-oxooctanoyl-[acp] + CO2 + a soluble [acyl-carrier protein]  (cytosol)
   Genes: c1365
Subsystem: octanoyl-[acyl-carrier protein] biosynthesis (mitochondria, yeast)

1. acyl-CoA synthetase, long-chain-fatty-acid--CoA ligase
   palmitate + CoA + ATP => palmitoyl-CoA + diphosphate + AMP  (cytosol)
   Genes: c2209
Subsystem: sphingosine and sphingosine-1-phosphate metabolism

1. acyl-CoA synthetase, long-chain-fatty-acid--CoA ligase
   palmitate + CoA + ATP => palmitoyl-CoA + diphosphate + AMP  (cytosol)
   Genes: c2209
Subsystem: ceramide and sphingolipid recycling and degradation (yeast)

1. acyl-CoA synthetase, long-chain-fatty-acid--CoA ligase
   palmitate + CoA + ATP => palmitoyl-CoA + diphosphate + AMP  (cytosol)
   Genes: c2209
Subsystem: stearate biosynthesis I (animals and fungi)

1. acyl-CoA synthetase, long-chain-fatty-acid--CoA ligase
   oleate + CoA + ATP => oleoyl-CoA + AMP + diphosphate  (cytosol)
   Genes: c2209
Subsystem: linoleate biosynthesis II (animals)

1. acyl-CoA synthetase, long-chain-fatty-acid--CoA ligase
   oleate + CoA + ATP => oleoyl-CoA + AMP + diphosphate  (cytosol)
   Genes: c2209
Subsystem: oleate biosynthesis I (plants)

1. arsenate reductase
   arsenate + glutathione + a glutaredoxin dithiol + 2 H+ => arsenous acid + a [glutaredoxin]-glutathione disulfide + H2O  (cytosol)
   Genes: c4301
Subsystem: arsenate detoxification I

1. arsenate reductase
   arsenate + glutathione + a glutaredoxin dithiol + 2 H+ => arsenous acid + a [glutaredoxin]-glutathione disulfide + H2O  (cytosol)
   Genes: c4301
Subsystem: arsenate detoxification III

1. arsenate reductase
   arsenate + glutathione + a glutaredoxin dithiol + 2 H+ => arsenous acid + a [glutaredoxin]-glutathione disulfide + H2O  (cytosol)
   Genes: c4301
Subsystem: arsenic detoxification (yeast)

1. arsenate reductase
   arsenate + glutathione + a glutaredoxin dithiol + 2 H+ => arsenous acid + a [glutaredoxin]-glutathione disulfide + H2O  (cytosol)
   Genes: c4301
Subsystem: arsenic detoxification (plants)

1. probable S-adenosylmethionine:tRNA ribosyltransferase-isomerase
   S-adenosyl-L-methionine + a 7-aminomethyl-7-deazaguanosine34 in tRNA => an epoxyqueuosine34 in tRNA + adenine + L-methionine + H+  (cytosol)
   Genes: c0515
Subsystem: queuosine biosynthesis

1. probable S-adenosylmethionine:tRNA ribosyltransferase-isomerase
   S-adenosyl-L-methionine + a 7-aminomethyl-7-deazaguanosine34 in tRNA => an epoxyqueuosine34 in tRNA + adenine + L-methionine + H+  (cytosol)
   Genes: c0515
Subsystem: queuosine biosynthesis III (queuosine salvage)

1. tryptophan synthase, alpha protein
   (1S,2R)-1-C-(indol-3-yl)glycerol 3-phosphate <=> indole + D-glyceraldehyde 3-phosphate  (cytosol)
   Genes: (c1726) or (c1725)
Subsystem: DIBOA-glucoside biosynthesis

1. molybdopterin-guanine dinucleotide biosynthesis protein B
   MoO2-molybdopterin cofactor + GTP + H+ => guanylyl molybdenum cofactor + diphosphate  (cytosol)
   Genes: (c4801) or (c4800)
Subsystem: guanylyl molybdenum cofactor biosynthesis

1. taurine dioxygenase
   taurine + 2-oxoglutarate + dioxygen => H+ + sulfite + 2-aminoacetaldehyde + succinate + CO2  (cytosol)
   Genes: c0476
Subsystem: taurine degradation IV

1. large subunit of hydrogenase 3 (part of FHL complex)
   formate + an oxidized hydrogenase 3 => CO2 + a reduced hydrogenase 3  (cytosol)
   Genes: (c3282) or (c3284) or (c3283) or (c3281)
Subsystem: methanol oxidation to carbon dioxide

1. probable Ni/Fe-hydrogenase 1 b-type cytochrome subunit
   H2 + an oxidized unknown electron carrier <=> a reduced unknown two electron carrier  (cytosol)
   Genes: c1115
Subsystem: hydrogen oxidation I (aerobic)

1. phosphoheptose isomerase
   D-sedoheptulose 7-phosphate => D-glycero-D-manno-heptose 7-phosphate  (cytosol)
   Genes: c0372
Subsystem: GDP-D-glycero-alpha-D-manno-heptose biosynthesis

1. acetyl CoA carboxylase, carboxytransferase component, beta subunit
   acetyl-CoA + a [carboxyl-carrier protein dimer]-N6-carboxybiotinyl-L-lysine => malonyl-CoA + a [biotin carboxyl-carrier-protein dimer]-N6-biotinyl-L-lysine  (cytosol)
   Genes: (c0223) or (c2861)
Subsystem: candicidin biosynthesis

1. purine-nucleoside phosphorylase
   guanosine + phosphate <=> guanine + α-D-ribose-1-phosphate  (cytosol)
   Genes: c5468
Subsystem: guanosine nucleotides degradation III

1. hydrogen:menaquinone oxidoreductase
   a menaquinone [cytosol] + 2 H+ [cytosol] + H2 [extracellular] <=> a menaquinol [cytosol] + 2 H+ [extracellular]
   Genes: (c1115) or (c3732) or (c3733) or (c3731)
Subsystem: hydrogen to trimethylamine N-oxide electron transfer

1. sn-glycerol 3-phosphate:ubiquinone oxidoreductase
   a ubiquinone + sn-glycerol 3-phosphate => an ubiquinol + glycerone phosphate  (cytosol)
   Genes: (c2782) or (c2783) or (c4203) or (c2784)
Subsystem: glycerol-3-phosphate to cytochrome bo oxidase electron transfer

1. probable third cytochrome oxidase
   2 an ubiquinol [cytosol] + dioxygen [cytosol] + 4 H+ [cytosol] => 2 a ubiquinone [cytosol] + 4 H+ [extracellular] + 2 H2O [cytosol]
   Genes: (c1119) or (c1120) or (c0811) or (c0812)
Subsystem: NADH to cytochrome bd oxidase electron transfer II

1. probable third cytochrome oxidase
   2 an ubiquinol [cytosol] + dioxygen [cytosol] + 4 H+ [cytosol] => 2 a ubiquinone [cytosol] + 4 H+ [extracellular] + 2 H2O [cytosol]
   Genes: (c1119) or (c1120) or (c0811) or (c0812)
2. succinate dehydrogenase, iron sulfur protein
   a ubiquinone + succinate => an ubiquinol + fumarate  (cytosol)
   Genes: (c0798) or (c0802) or (c0801)
Subsystem: succinate to cytochrome bd oxidase electron transfer

1. acyl-CoA thioesterase II
   (3E,5Z)-tetradeca-3,5-dienoyl-CoA + H2O => H+ + (3E,5Z)-tetradecadienoate + CoA  (cytosol)
   Genes: c0571
Subsystem: oleate beta-oxidation (thioesterase-dependent, yeast)

1. delta(2)-isopentenylpyrophosphate tRNA-adenosine transferase
   an adenosine37 in tRNA + prenyl diphosphate => N6-(3-methylbut-2-en-1-yl)-adenosine37 in tRNA + diphosphate  (cytosol)
   Genes: c5255
Subsystem: cis-zeatin biosynthesis

1. glucose dehydrogenase
   a ubiquinone [cytosol] + D-glucopyranose [extracellular] => an ubiquinol [cytosol] + D-glucono-1,5-lactone [extracellular]
   Genes: c0153
Subsystem: L-ascorbate biosynthesis VI (engineered pathway)

1. nitrite reductase (NAD(P)H)
   nitrite + 3 NAD(P)H + 5 H+ => ammonium + 3 NAD(P)+ + 2 H2O  (cytosol)
   Genes: (c4141) or (c4142)
Subsystem: nitrate reduction V (assimilatory)

1. nitrite reductase (NAD(P)H)
   nitrite + 3 NAD(P)H + 5 H+ => ammonium + 3 NAD(P)+ + 2 H2O  (cytosol)
   Genes: (c4141) or (c4142)
Subsystem: alkylnitronates degradation

1. 6-phospho-beta-glucosidase A
   N-monoacetylchitobiose 6'-phosphate + H2O => N-acetyl-D-glucosamine 6-phosphate + D-glucosamine  (cytosol)
   Genes: c3482
Subsystem: chitobiose degradation

1. glutaredoxin1 redox coenzyme for glutathione-dependent ribonucleotide reductase
   a protein with a disulfide bond + a glutaredoxin dithiol => a protein with reduced L-cysteine residues + an oxidized glutaredoxin  (cytosol)
   Genes: (c4433) or (c1331) or (c0982)
Subsystem: glutathione-glutaredoxin redox reactions

1. succinate dehydrogenase, flavoprotein subunit
   succinate [extracellular] + a plastoquinone [cytosol] => fumarate [extracellular] + a plastoquinol [cytosol]
   Genes: c0801
Subsystem: succinate to plastoquinol oxidase

1. succinate dehydrogenase, flavoprotein subunit
   succinate [extracellular] + a plastoquinone [cytosol] => fumarate [extracellular] + a plastoquinol [cytosol]
   Genes: c0801
Subsystem: succinate to chytochrome c oxidase via cytochrome c6

1. succinate dehydrogenase, flavoprotein subunit
   succinate [extracellular] + a plastoquinone [cytosol] => fumarate [extracellular] + a plastoquinol [cytosol]
   Genes: c0801
Subsystem: succinate to cytochrome c oxidase via plastocyanin

1. dethiobiotin synthetase
   (7R,8S)-8-amino-7-(carboxyamino)nonanoate + ATP => dethiobiotin + phosphate + ADP + H+  (cytosol)
   Genes: c0858
Subsystem: biotin biosynthesis from 8-amino-7-oxononanoate III

1. UDP-3-O-acyl N-acetylglucosamine deacetylase
   UDP-2-acetamido-2,3-dideoxy-3-{[(3R)-3-hydroxyhexadecanoyl]amino}-α-D-glucopyranose + H2O => UDP-3-N-[(3R)-3-hydroxyhexanoyl]-α-3-amino-3-deoxy-D-glucosamine + acetate  (cytosol)
   Genes: c0114
2. UDP-3-O-(3-hydroxymyristoyl)-glucosamine N-acyltransferase
   a (3R)-3-hydroxydodecanoyl-[acp] + UDP-3-N-[(3R)-3-hydroxyhexanoyl]-α-3-amino-3-deoxy-D-glucosamine => UDP-2-N-[(3R)-3-hydroxydodecanoyl]-3-N-[(3R)-3-hydroxyhexanoyl]-α-3-amino-3-deoxy-D-glucosamine + a soluble [acyl-carrier protein] + H+  (cytosol)
   Genes: c0216
Subsystem: lipid IVA biosynthesis (2,3-diamino-2,3-dideoxy-D-glucopyranose-containing)

1. phytol dehydrogenase
   phytol + NAD+ => phytenal + NADH + H+  (cytosol)
   Genes: c1911
Subsystem: phytol degradation

1. putative amidase
   (indol-3-yl)acetamide + H2O => (indol-3-yl)acetate + ammonium  (cytosol)
   Genes: (c5274) or (c0369) or (c3784) or (c3411) or (c0716) or (c3725) or (c1067)
Subsystem: indole-3-acetate biosynthesis III (bacteria)

1. putative amidase
   (indol-3-yl)acetamide + H2O => (indol-3-yl)acetate + ammonium  (cytosol)
   Genes: (c5274) or (c0369) or (c3784) or (c3411) or (c0716) or (c3725) or (c1067)
Subsystem: indole-3-acetate biosynthesis IV (bacteria)

1. putative amidase
   (indol-3-yl)acetamide + H2O => (indol-3-yl)acetate + ammonium  (cytosol)
   Genes: (c5274) or (c0369) or (c3784) or (c3411) or (c0716) or (c3725) or (c1067)
2. aspartate aminotransferase
   L-tryptophan + 2-oxoglutarate <=> (indol-3-yl)pyruvate + L-glutamate  (cytosol)
   Genes: c1070
Subsystem: indole-3-acetate biosynthesis II

1. methionine adenosyltransferase 1 (AdoMet synthetase)
   ATP + H2O + L-methionine => S-adenosyl-L-methionine + phosphate + diphosphate  (cytosol)
   Genes: c4547
Subsystem: L-methionine degradation I (to L-homocysteine)

1. methionine adenosyltransferase 1 (AdoMet synthetase)
   ATP + H2O + L-methionine => S-adenosyl-L-methionine + phosphate + diphosphate  (cytosol)
   Genes: c4547
Subsystem: 2'-deoxymugineic acid phytosiderophore biosynthesis

1. methionine adenosyltransferase 1 (AdoMet synthetase)
   ATP + H2O + L-methionine => S-adenosyl-L-methionine + phosphate + diphosphate  (cytosol)
   Genes: c4547
Subsystem: ethylene biosynthesis I (plants)

1. methionine adenosyltransferase 1 (AdoMet synthetase)
   ATP + H2O + L-methionine => S-adenosyl-L-methionine + phosphate + diphosphate  (cytosol)
   Genes: c4547
Subsystem: S-adenosyl-L-methionine biosynthesis

1. S-adenosylmethionine decarboxylase
   S-adenosyl-L-methionine + H+ => CO2 + S-adenosyl 3-(methylsulfanyl)propylamine  (cytosol)
   Genes: c0149
Subsystem: spermidine biosynthesis I

1. S-adenosylmethionine decarboxylase
   S-adenosyl-L-methionine + H+ => CO2 + S-adenosyl 3-(methylsulfanyl)propylamine  (cytosol)
   Genes: c0149
Subsystem: spermine biosynthesis

1. serine acetyltransferase
   L-serine + acetyl-CoA => O-acetyl-L-serine + CoA  (cytosol)
   Genes: c4429
Subsystem: N-3-oxalyl-L-2,3-diaminopropanoate biosynthesis

1. serine acetyltransferase
   L-serine + acetyl-CoA => O-acetyl-L-serine + CoA  (cytosol)
   Genes: c4429
Subsystem: D-cycloserine biosynthesis

1. serine acetyltransferase
   L-serine + acetyl-CoA => O-acetyl-L-serine + CoA  (cytosol)
   Genes: c4429
Subsystem: L-cysteine biosynthesis I

1. putative sorbitol-6-phosphate 2-dehydrogenase
   D-sorbitol 6-phosphate + NAD+ <=> keto-D-fructose 6-phosphate + NADH + H+  (cytosol)
   Genes: (c3259) or (c4986)
Subsystem: D-sorbitol degradation II

1. succinyl-CoA synthetase
   succinate + CoA + ATP <=> succinyl-CoA + ADP + phosphate  (cytosol)
   Genes: (c0806 and c5037) or (c0805)
Subsystem: pyruvate fermentation to acetate VI

1. succinate dehydrogenase, iron sulfur protein
   a ubiquinone + succinate => an ubiquinol + fumarate  (cytosol)
   Genes: (c0798) or (c0802) or (c0801)
Subsystem: succinate to cytochrome bo oxidase electron transfer

1. ATP-sulfurylase (ATP:sulfate adenylyltransferase)
   H+ + ATP + sulfate <=> adenosine 5'-phosphosulfate + diphosphate  (cytosol)
   Genes: (c3319) or (c3318)
Subsystem: assimilatory sulfate reduction II

1. ATP-sulfurylase (ATP:sulfate adenylyltransferase)
   H+ + ATP + sulfate <=> adenosine 5'-phosphosulfate + diphosphate  (cytosol)
   Genes: (c3319) or (c3318)
Subsystem: sulfite oxidation III

1. ATP-sulfurylase (ATP:sulfate adenylyltransferase)
   H+ + ATP + sulfate <=> adenosine 5'-phosphosulfate + diphosphate  (cytosol)
   Genes: (c3319) or (c3318)
2. sulfite reductase (NADPH), flavoprotein beta subunit
   sulfite + 3 NADPH + 5 H+ => hydrogen sulfide + 3 H2O + 3 NADP+  (cytosol)
   Genes: c3323
Subsystem: assimilatory sulfate reduction III

1. superoxide dismutase precursor (Cu-Zn)
   2 superoxide + 2 H+ => hydrogen peroxide + dioxygen  (cytosol)
   Genes: (c4859) or (c2050) or (c2038)
Subsystem: ethylene biosynthesis III (microbes)

1. putative tagatose 6-phosphate kinase 2
   D-tagatofuranose 6-phosphate + ATP => H+ + D-tagatofuranose 1,6-bisphosphate + ADP  (cytosol)
   Genes: (c2620) or (c3887)
2. tagatose-bisphosphate aldolase 1
   D-tagatofuranose 1,6-bisphosphate => glycerone phosphate + D-glyceraldehyde 3-phosphate  (cytosol)
   Genes: c2621 and c4018
Subsystem: lactose and galactose degradation I

1. thiamin-monophosphate kinase
   thiamine phosphate + ATP => thiamine diphosphate + ADP  (cytosol)
   Genes: c0528
Subsystem: thiamine salvage I

1. thiamin-monophosphate kinase
   thiamine phosphate + ATP => thiamine diphosphate + ADP  (cytosol)
   Genes: c0528
Subsystem: thiamine diphosphate biosynthesis I (E. coli)

1. thiamin-monophosphate kinase
   thiamine phosphate + ATP => thiamine diphosphate + ADP  (cytosol)
   Genes: c0528
Subsystem: thiamine diphosphate biosynthesis II (Bacillus)

1. thiamin-monophosphate kinase
   thiamine phosphate + ATP => thiamine diphosphate + ADP  (cytosol)
   Genes: c0528
2. 4-methyl-5(b-hydroxyethyl)-thiazole monophosphate biosynthesis (ThiJ) protein
   ATP + 5-(2-hydroxyethyl)-4-methylthiazole => H+ + ADP + 4-methyl-5-(2-phosphooxyethyl)thiazole  (cytosol)
   Genes: (c2631) or (c0535)
Subsystem: thiamine salvage II

1. acyl-CoA thioesterase II
   a 2,3,4-saturated fatty acyl CoA + H2O => a 2,3,4-saturated fatty acid + CoA + H+  (cytosol)
   Genes: c0571
Subsystem: acyl-CoA hydrolysis

1. thioredoxin reductase
   an oxidized thioredoxin + NADPH + H+ => a reduced thioredoxin + NADP+  (cytosol)
   Genes: c1025
Subsystem: thioredoxin pathway

1. threonine deaminase (dehydratase)
   L-threonine => ammonium + 2-oxobutanoate  (cytosol)
   Genes: (c4694) or (c3875)
Subsystem: L-threonine degradation V

1. threonine dehydrogenase
   L-threonine + NAD+ => L-2-amino-3-oxobutanoate + NADH + H+  (cytosol)
   Genes: c4443
Subsystem: aminopropanol phosphate biosynthesis II

1. threonine dehydrogenase
   L-threonine + NAD+ => L-2-amino-3-oxobutanoate + NADH + H+  (cytosol)
   Genes: c4443
Subsystem: L-threonine degradation III (to methylglyoxal)

1. pyridine nucleotide transhydrogenase
   NADPH [cytosol] + NAD+ [cytosol] + H+ [cytosol] <=> NADP+ [cytosol] + NADH [cytosol] + H+ [extracellular]
   Genes: (c1994) or (c1995)
Subsystem: NAD phosphorylation and dephosphorylation

1. pyridine nucleotide transhydrogenase
   NADPH [cytosol] + NAD+ [cytosol] + H+ [cytosol] <=> NADP+ [cytosol] + NADH [cytosol] + H+ [extracellular]
   Genes: (c1994) or (c1995)
Subsystem: NAD phosphorylation and transhydrogenation

1. trehalose-6-phosphate phophatase
   α,α-trehalose 6-phosphate + H2O => α,α-trehalose + phosphate  (cytosol)
   Genes: c2311
Subsystem: trehalose biosynthesis I

1. trehalose-6-phosphate phophatase
   α,α-trehalose 6-phosphate + H2O => α,α-trehalose + phosphate  (cytosol)
   Genes: c2311
Subsystem: trehalose biosynthesis II

1. trehalose-6-phosphate phophatase
   α,α-trehalose 6-phosphate + H2O => α,α-trehalose + phosphate  (cytosol)
   Genes: c2311
Subsystem: trehalose biosynthesis III

1. triosephosphate isomerase
   D-glyceraldehyde 3-phosphate <=> glycerone phosphate  (cytosol)
   Genes: c4871
Subsystem: sucrose degradation V (sucrose alpha-glucosidase)

1. aspartate aminotransferase
   L-tryptophan + 2-oxoglutarate <=> (indol-3-yl)pyruvate + L-glutamate  (cytosol)
   Genes: c1070
Subsystem: L-tryptophan degradation XIII (Stickland reaction)

1. aspartate aminotransferase
   L-tryptophan + 2-oxoglutarate <=> (indol-3-yl)pyruvate + L-glutamate  (cytosol)
   Genes: c1070
Subsystem: indole-3-acetate biosynthesis VI (bacteria)

1. aspartate aminotransferase
   L-tryptophan + 2-oxoglutarate <=> (indol-3-yl)pyruvate + L-glutamate  (cytosol)
   Genes: c1070
Subsystem: L-tryptophan degradation IV (via indole-3-lactate)

1. aspartate aminotransferase
   L-tryptophan + 2-oxoglutarate <=> (indol-3-yl)pyruvate + L-glutamate  (cytosol)
   Genes: c1070
Subsystem: L-tryptophan degradation VIII (to tryptophol)

1. aspartate aminotransferase
   L-tyrosine + 2-oxoglutarate <=> 3-(4-hydroxyphenyl)pyruvate + L-glutamate  (cytosol)
   Genes: (c1070) or (c5031)
Subsystem: L-tyrosine degradation V (Stickland reaction)

1. aspartate aminotransferase
   L-tyrosine + 2-oxoglutarate <=> 3-(4-hydroxyphenyl)pyruvate + L-glutamate  (cytosol)
   Genes: (c1070) or (c5031)
Subsystem: L-tyrosine degradation III

1. aspartate aminotransferase
   L-tyrosine + 2-oxoglutarate <=> 3-(4-hydroxyphenyl)pyruvate + L-glutamate  (cytosol)
   Genes: (c1070) or (c5031)
Subsystem: rosmarinic acid biosynthesis I

1. aspartate aminotransferase
   L-tyrosine + 2-oxoglutarate <=> 3-(4-hydroxyphenyl)pyruvate + L-glutamate  (cytosol)
   Genes: (c1070) or (c5031)
Subsystem: (S)-reticuline biosynthesis I

1. aspartate aminotransferase
   L-tyrosine + 2-oxoglutarate <=> 3-(4-hydroxyphenyl)pyruvate + L-glutamate  (cytosol)
   Genes: (c1070) or (c5031)
Subsystem: L-tyrosine degradation I

1. aspartate aminotransferase
   L-tyrosine + 2-oxoglutarate <=> 3-(4-hydroxyphenyl)pyruvate + L-glutamate  (cytosol)
   Genes: (c1070) or (c5031)
Subsystem: 4-hydroxyphenylpyruvate biosynthesis

1. aspartate aminotransferase
   L-tyrosine + 2-oxoglutarate <=> 3-(4-hydroxyphenyl)pyruvate + L-glutamate  (cytosol)
   Genes: (c1070) or (c5031)
Subsystem: L-tyrosine degradation IV (to 4-methylphenol)

1. aspartate aminotransferase
   L-tyrosine + 2-oxoglutarate <=> 3-(4-hydroxyphenyl)pyruvate + L-glutamate  (cytosol)
   Genes: (c1070) or (c5031)
Subsystem: L-tyrosine degradation II

1. aspartate aminotransferase
   L-tyrosine + 2-oxoglutarate <=> 3-(4-hydroxyphenyl)pyruvate + L-glutamate  (cytosol)
   Genes: (c1070) or (c5031)
Subsystem: atromentin biosynthesis

1. aspartate aminotransferase
   L-tyrosine + 2-oxoglutarate <=> 3-(4-hydroxyphenyl)pyruvate + L-glutamate  (cytosol)
   Genes: (c1070) or (c5031)
Subsystem: 4-hydroxybenzoate biosynthesis I (eukaryotes)

1. UDP-galactose-4-epimerase
   UDP-α-D-glucose <=> UDP-α-D-galactose  (cytosol)
   Genes: c0835
Subsystem: colanic acid building blocks biosynthesis

1. UDP-galactose-4-epimerase
   UDP-α-D-glucose <=> UDP-α-D-galactose  (cytosol)
   Genes: c0835
Subsystem: superpathway of UDP-glucose-derived O-antigen building blocks biosynthesis

1. UDP-galactose-4-epimerase
   UDP-α-D-glucose <=> UDP-α-D-galactose  (cytosol)
   Genes: c0835
Subsystem: UDP-alpha-D-galactose biosynthesis

1. UDP-galactose-4-epimerase
   UDP-α-D-glucose <=> UDP-α-D-galactose  (cytosol)
   Genes: c0835
Subsystem: mycolyl-arabinogalactan-peptidoglycan complex biosynthesis

1. UDP-N-acetyl-D-mannosaminuronic acid dehydrogenase
   UDP-N-acetyl-α-D-mannosamine + 2 NAD+ + H2O => UDP-N-acetyl-α-D-mannosaminuronate + 2 NADH + 3 H+  (cytosol)
   Genes: c4707
Subsystem: UDP-N-acetyl-alpha-D-mannosaminouronate biosynthesis

1. uracil phosphoribosyltransferase
   5-phospho-α-D-ribose 1-diphosphate + uracil => diphosphate + UMP  (cytosol)
   Genes: c3015
Subsystem: pyrimidine nucleobases salvage I

1. uroporphyrinogen decarboxylase
   uroporphyrinogen-III + 4 H+ => coproporphyrinogen III + 4 CO2  (cytosol)
   Genes: c4954
Subsystem: heme b biosynthesis IV (Gram-positive bacteria)

1. purine-nucleoside phosphorylase
   xanthosine + phosphate => xanthine + α-D-ribose-1-phosphate  (cytosol)
   Genes: c5468
Subsystem: xanthine and xanthosine salvage

1. xylulokinase
   D-xylulose + ATP => H+ + D-xylulose 5-phosphate + ADP  (cytosol)
   Genes: c4384
Subsystem: xylitol degradation

1. xylulokinase
   D-xylulose + ATP => H+ + D-xylulose 5-phosphate + ADP  (cytosol)
   Genes: c4384
Subsystem: D-arabitol degradation

1. xylulokinase
   D-xylulose + ATP => H+ + D-xylulose 5-phosphate + ADP  (cytosol)
   Genes: c4384
Subsystem: D-xylose degradation I